RNA polymerase - Pseudomonas aeruginosa YL84
KEGG pathway paeg03020
Organism: Pseudomonas aeruginosa YL84 (Prokaryotes > Bacteria > other Gammaproteobacteria > Pseudomonas)
Derived from the reference map by orthology, which does not show that the pathway is active here.
Class: Genetic Information Processing > Transcription

[Genes]
- rpoB (AI22_00440): DNA-directed RNA polymerase subunit beta [K03043; EC 2.7.7.6]
- AI22_00435: DNA-directed RNA polymerase subunit beta' [K03046; EC 2.7.7.6]
- AI22_00280: DNA-directed RNA polymerase subunit alpha [K03040; EC 2.7.7.6]
- AI22_05150: DNA-directed RNA polymerase subunit omega [K03060; EC 2.7.7.6]
